One subsystem of ecYeast9-integrated (HanhanXioyoge/ECOMAP), a genome-scale metabolic model of Saccharomyces cerevisiae S288C: 1643 reactions and 286 genes (part 6 of 9).
The model file names no subsystems; reactions are grouped by the subsystem or pathway that their identifiers have in BiGG, VMH, KEGG or MetaCyc, so a group may be only a fragment of its pathway.

953. phosphatidylcholine (1-16:1, 2-18:1) transport, ER membrane-lipid particle
   phosphatidylcholine (1-16:1, 2-18:1) [endoplasmic reticulum membrane] ⇌ phosphatidylcholine (1-16:1, 2-18:1) [lipid particle]

954. phosphatidylcholine (1-18:0, 2-18:1) transport, ER membrane-lipid particle
   phosphatidylcholine (1-18:0, 2-18:1) [endoplasmic reticulum membrane] ⇌ phosphatidylcholine (1-18:0, 2-18:1) [lipid particle]

955. phosphatidylcholine (1-18:1, 2-18:1) transport, ER membrane-lipid particle
   phosphatidylcholine (1-18:1, 2-18:1) [endoplasmic reticulum membrane] ⇌ phosphatidylcholine (1-18:1, 2-18:1) [lipid particle]

956. 1-acylglycerophosphocholine (16:0) transport, ER membrane-lipid particle
   1-acylglycerophosphocholine (16:0) [endoplasmic reticulum membrane] ⇌ 1-acylglycerophosphocholine (16:0) [lipid particle]

957. 1-acylglycerophosphocholine (16:1) transport, ER membrane-lipid particle
   1-acylglycerophosphocholine (16:1) [endoplasmic reticulum membrane] ⇌ 1-acylglycerophosphocholine (16:1) [lipid particle]

958. 1-acylglycerophosphocholine (18:0) transport, ER membrane-lipid particle
   1-acylglycerophosphocholine (18:0) [endoplasmic reticulum membrane] ⇌ 1-acylglycerophosphocholine (18:0) [lipid particle]

959. 1-acylglycerophosphocholine (18:1) transport, ER membrane-lipid particle
   1-acylglycerophosphocholine (18:1) [endoplasmic reticulum membrane] ⇌ 1-acylglycerophosphocholine (18:1) [lipid particle]

960. 1-acylglycerophosphoethanolamine (16:0) transport, ER membrane-lipid particle
   1-acylglycerophosphoethanolamine (16:0) [endoplasmic reticulum membrane] ⇌ 1-acylglycerophosphoethanolamine (16:0) [lipid particle]

961. 1-acylglycerophosphoethanolamine (16:1) transport, ER membrane-lipid particle
   1-acylglycerophosphoethanolamine (16:1) [endoplasmic reticulum membrane] ⇌ 1-acylglycerophosphoethanolamine (16:1) [lipid particle]

962. 1-acylglycerophosphoethanolamine (18:0) transport, ER membrane-lipid particle
   1-acylglycerophosphoethanolamine (18:0) [endoplasmic reticulum membrane] ⇌ 1-acylglycerophosphoethanolamine (18:0) [lipid particle]

963. 1-acylglycerophosphoethanolamine (18:1) transport, ER membrane-lipid particle
   1-acylglycerophosphoethanolamine (18:1) [endoplasmic reticulum membrane] ⇌ 1-acylglycerophosphoethanolamine (18:1) [lipid particle]

964. phosphatidate (1-16:0, 2-18:1) transport, lipid particle-ER membrane
   phosphatidate (1-16:0, 2-18:1) [lipid particle] ⇌ phosphatidate (1-16:0, 2-18:1) [endoplasmic reticulum membrane]

965. phosphatidate (1-16:0, 2-18:1) transport, ER membrane-mitochondrial membrane
   phosphatidate (1-16:0, 2-18:1) [endoplasmic reticulum membrane] ⇌ phosphatidate (1-16:0, 2-18:1) [mitochondrial membrane]

966. phosphatidate (1-16:0, 2-18:1) transport, ER membrane-Golgi membrane
   phosphatidate (1-16:0, 2-18:1) [endoplasmic reticulum membrane] ⇌ phosphatidate (1-16:0, 2-18:1) [Golgi membrane]

967. phosphatidate (1-16:0, 2-18:1) transport, ER membrane-vacuolar membrane
   phosphatidate (1-16:0, 2-18:1) [endoplasmic reticulum membrane] ⇌ phosphatidate (1-16:0, 2-18:1) [vacuolar membrane]

968. phosphatidate (1-16:0, 2-18:1) transport, cell envelope-ER membrane
   phosphatidate (1-16:0, 2-18:1) [cell envelope] ⇌ phosphatidate (1-16:0, 2-18:1) [endoplasmic reticulum membrane]

969. phosphatidate (1-16:0, 2-18:1) [endoplasmic reticulum membrane] SLIME rxn
   phosphatidate (1-16:0, 2-18:1) [endoplasmic reticulum membrane] → 0.67494 phosphatidate backbone [endoplasmic reticulum membrane] + 0.256429 C16:0 chain [cytoplasm] + 0.282467 C18:1 chain [cytoplasm]

970. phosphatidate transport
   phosphatidate backbone [endoplasmic reticulum membrane] → phosphatidate backbone [cytoplasm]

971. phosphatidate (1-16:1, 2-18:1) transport, lipid particle-ER membrane
   phosphatidate (1-16:1, 2-18:1) [lipid particle] ⇌ phosphatidate (1-16:1, 2-18:1) [endoplasmic reticulum membrane]

972. phosphatidate (1-16:1, 2-18:1) transport, ER membrane-mitochondrial membrane
   phosphatidate (1-16:1, 2-18:1) [endoplasmic reticulum membrane] ⇌ phosphatidate (1-16:1, 2-18:1) [mitochondrial membrane]

973. phosphatidate (1-16:1, 2-18:1) transport, ER membrane-Golgi membrane
   phosphatidate (1-16:1, 2-18:1) [endoplasmic reticulum membrane] ⇌ phosphatidate (1-16:1, 2-18:1) [Golgi membrane]

974. phosphatidate (1-16:1, 2-18:1) transport, ER membrane-vacuolar membrane
   phosphatidate (1-16:1, 2-18:1) [endoplasmic reticulum membrane] ⇌ phosphatidate (1-16:1, 2-18:1) [vacuolar membrane]

975. phosphatidate (1-16:1, 2-18:1) transport, cell envelope-ER membrane
   phosphatidate (1-16:1, 2-18:1) [cell envelope] ⇌ phosphatidate (1-16:1, 2-18:1) [endoplasmic reticulum membrane]

976. phosphatidate (1-16:1, 2-18:1) [endoplasmic reticulum membrane] SLIME rxn
   phosphatidate (1-16:1, 2-18:1) [endoplasmic reticulum membrane] → 0.672924 phosphatidate backbone [endoplasmic reticulum membrane] + 0.254413 C16:1 chain [cytoplasm] + 0.282467 C18:1 chain [cytoplasm]

977. phosphatidate (1-18:0, 2-18:1) transport, lipid particle-ER membrane
   phosphatidate (1-18:0, 2-18:1) [lipid particle] ⇌ phosphatidate (1-18:0, 2-18:1) [endoplasmic reticulum membrane]

978. phosphatidate (1-18:0, 2-18:1) transport, ER membrane-Golgi membrane
   phosphatidate (1-18:0, 2-18:1) [endoplasmic reticulum membrane] ⇌ phosphatidate (1-18:0, 2-18:1) [Golgi membrane]

979. phosphatidate (1-18:0, 2-18:1) transport, ER membrane-vacuolar membrane
   phosphatidate (1-18:0, 2-18:1) [endoplasmic reticulum membrane] ⇌ phosphatidate (1-18:0, 2-18:1) [vacuolar membrane]

980. phosphatidate (1-18:0, 2-18:1) transport, cell envelope-ER membrane
   phosphatidate (1-18:0, 2-18:1) [cell envelope] ⇌ phosphatidate (1-18:0, 2-18:1) [endoplasmic reticulum membrane]

981. phosphatidate (1-18:0, 2-18:1) [endoplasmic reticulum membrane] SLIME rxn
   phosphatidate (1-18:0, 2-18:1) [endoplasmic reticulum membrane] → 0.702993 phosphatidate backbone [endoplasmic reticulum membrane] + 0.284483 C18:0 chain [cytoplasm] + 0.282467 C18:1 chain [cytoplasm]

982. phosphatidate (1-18:1, 2-18:1) transport, lipid particle-ER membrane
   phosphatidate (1-18:1, 2-18:1) [lipid particle] ⇌ phosphatidate (1-18:1, 2-18:1) [endoplasmic reticulum membrane]

983. phosphatidate (1-18:1, 2-18:1) transport, ER membrane-Golgi membrane
   phosphatidate (1-18:1, 2-18:1) [endoplasmic reticulum membrane] ⇌ phosphatidate (1-18:1, 2-18:1) [Golgi membrane]

984. phosphatidate (1-18:1, 2-18:1) transport, ER membrane-vacuolar membrane
   phosphatidate (1-18:1, 2-18:1) [endoplasmic reticulum membrane] ⇌ phosphatidate (1-18:1, 2-18:1) [vacuolar membrane]

985. phosphatidate (1-18:1, 2-18:1) transport, cell envelope-ER membrane
   phosphatidate (1-18:1, 2-18:1) [cell envelope] ⇌ phosphatidate (1-18:1, 2-18:1) [endoplasmic reticulum membrane]

986. phosphatidate (1-18:1, 2-18:1) [endoplasmic reticulum membrane] SLIME rxn
   phosphatidate (1-18:1, 2-18:1) [endoplasmic reticulum membrane] → 0.700978 phosphatidate backbone [endoplasmic reticulum membrane] + 0.564934 C18:1 chain [cytoplasm]

987. phosphatidyl-L-serine (1-16:0, 2-16:1) transport, ER membrane-mitochondrial membrane
   phosphatidyl-L-serine (1-16:0, 2-16:1) [endoplasmic reticulum membrane] ⇌ phosphatidyl-L-serine (1-16:0, 2-16:1) [mitochondrial membrane]

988. phosphatidyl-L-serine (1-16:1, 2-16:1) transport, ER membrane-mitochondrial membrane
   phosphatidyl-L-serine (1-16:1, 2-16:1) [endoplasmic reticulum membrane] ⇌ phosphatidyl-L-serine (1-16:1, 2-16:1) [mitochondrial membrane]

989. phosphatidyl-L-serine (1-18:0, 2-16:1) transport, ER membrane-mitochondrial membrane
   phosphatidyl-L-serine (1-18:0, 2-16:1) [endoplasmic reticulum membrane] ⇌ phosphatidyl-L-serine (1-18:0, 2-16:1) [mitochondrial membrane]

990. phosphatidyl-L-serine (1-18:1, 2-16:1) transport, ER membrane-mitochondrial membrane
   phosphatidyl-L-serine (1-18:1, 2-16:1) [endoplasmic reticulum membrane] ⇌ phosphatidyl-L-serine (1-18:1, 2-16:1) [mitochondrial membrane]

991. phosphatidyl-L-serine (1-16:0, 2-18:1) transport, ER membrane-mitochondrial membrane
   phosphatidyl-L-serine (1-16:0, 2-18:1) [endoplasmic reticulum membrane] ⇌ phosphatidyl-L-serine (1-16:0, 2-18:1) [mitochondrial membrane]

992. phosphatidyl-L-serine (1-16:1, 2-18:1) transport, ER membrane-mitochondrial membrane
   phosphatidyl-L-serine (1-16:1, 2-18:1) [endoplasmic reticulum membrane] ⇌ phosphatidyl-L-serine (1-16:1, 2-18:1) [mitochondrial membrane]

993. phosphatidyl-L-serine (1-18:0, 2-18:1) transport, ER membrane-mitochondrial membrane
   phosphatidyl-L-serine (1-18:0, 2-18:1) [endoplasmic reticulum membrane] ⇌ phosphatidyl-L-serine (1-18:0, 2-18:1) [mitochondrial membrane]

994. phosphatidyl-L-serine (1-18:1, 2-18:1) transport, ER membrane-mitochondrial membrane
   phosphatidyl-L-serine (1-18:1, 2-18:1) [endoplasmic reticulum membrane] ⇌ phosphatidyl-L-serine (1-18:1, 2-18:1) [mitochondrial membrane]

995. phosphatidylethanolamine (1-16:0, 2-16:1) transport, mitochondrial membrane-ER membrane
   phosphatidylethanolamine (1-16:0, 2-16:1) [mitochondrial membrane] ⇌ phosphatidylethanolamine (1-16:0, 2-16:1) [endoplasmic reticulum membrane]

996. phosphatidylethanolamine (1-16:0, 2-16:1) transport, ER membrane-lipid particle
   phosphatidylethanolamine (1-16:0, 2-16:1) [endoplasmic reticulum membrane] ⇌ phosphatidylethanolamine (1-16:0, 2-16:1) [lipid particle]

997. phosphatidylethanolamine (1-16:0, 2-16:1) transport, Golgi membrane-ER membrane
   phosphatidylethanolamine (1-16:0, 2-16:1) [Golgi membrane] ⇌ phosphatidylethanolamine (1-16:0, 2-16:1) [endoplasmic reticulum membrane]
   Genes: DRS2 [YAL026C]

998. phosphatidylethanolamine (1-16:0, 2-16:1) transport, vacuolar membrane-ER membrane
   phosphatidylethanolamine (1-16:0, 2-16:1) [vacuolar membrane] ⇌ phosphatidylethanolamine (1-16:0, 2-16:1) [endoplasmic reticulum membrane]

999. phosphatidylethanolamine (1-16:0, 2-16:1) transport, ER membrane-cell envelope
   phosphatidylethanolamine (1-16:0, 2-16:1) [endoplasmic reticulum membrane] ⇌ phosphatidylethanolamine (1-16:0, 2-16:1) [cell envelope]
   Genes: DRS2 [YAL026C]

1000. phosphatidylethanolamine (1-16:0, 2-16:1) [endoplasmic reticulum membrane] SLIME rxn
   phosphatidylethanolamine (1-16:0, 2-16:1) [endoplasmic reticulum membrane] → 0.689954 phosphatidylethanolamine backbone [endoplasmic reticulum membrane] + 0.256429 C16:0 chain [cytoplasm] + 0.254413 C16:1 chain [cytoplasm]

1001. phosphatidylethanolamine transport, ER membrane-cytoplasm
   phosphatidylethanolamine backbone [endoplasmic reticulum membrane] ⇌ phosphatidylethanolamine backbone [cytoplasm]

1002. phosphatidylethanolamine (1-16:1, 2-16:1) transport, mitochondrial membrane-ER membrane
   phosphatidylethanolamine (1-16:1, 2-16:1) [mitochondrial membrane] ⇌ phosphatidylethanolamine (1-16:1, 2-16:1) [endoplasmic reticulum membrane]

1003. phosphatidylethanolamine (1-16:1, 2-16:1) transport, ER membrane-lipid particle
   phosphatidylethanolamine (1-16:1, 2-16:1) [endoplasmic reticulum membrane] ⇌ phosphatidylethanolamine (1-16:1, 2-16:1) [lipid particle]

1004. phosphatidylethanolamine (1-16:1, 2-16:1) transport, Golgi membrane-ER membrane
   phosphatidylethanolamine (1-16:1, 2-16:1) [Golgi membrane] ⇌ phosphatidylethanolamine (1-16:1, 2-16:1) [endoplasmic reticulum membrane]
   Genes: DRS2 [YAL026C]

1005. phosphatidylethanolamine (1-16:1, 2-16:1) transport, vacuolar membrane-ER membrane
   phosphatidylethanolamine (1-16:1, 2-16:1) [vacuolar membrane] ⇌ phosphatidylethanolamine (1-16:1, 2-16:1) [endoplasmic reticulum membrane]

1006. phosphatidylethanolamine (1-16:1, 2-16:1) transport, ER membrane-cell envelope
   phosphatidylethanolamine (1-16:1, 2-16:1) [endoplasmic reticulum membrane] ⇌ phosphatidylethanolamine (1-16:1, 2-16:1) [cell envelope]
   Genes: DRS2 [YAL026C]

1007. phosphatidylethanolamine (1-16:1, 2-16:1) [endoplasmic reticulum membrane] SLIME rxn
   phosphatidylethanolamine (1-16:1, 2-16:1) [endoplasmic reticulum membrane] → 0.687939 phosphatidylethanolamine backbone [endoplasmic reticulum membrane] + 0.508826 C16:1 chain [cytoplasm]

1008. phosphatidylethanolamine (1-18:0, 2-16:1) transport, mitochondrial membrane-ER membrane
   phosphatidylethanolamine (1-18:0, 2-16:1) [mitochondrial membrane] ⇌ phosphatidylethanolamine (1-18:0, 2-16:1) [endoplasmic reticulum membrane]

1009. phosphatidylethanolamine (1-18:0, 2-16:1) transport, ER membrane-lipid particle
   phosphatidylethanolamine (1-18:0, 2-16:1) [endoplasmic reticulum membrane] ⇌ phosphatidylethanolamine (1-18:0, 2-16:1) [lipid particle]

1010. phosphatidylethanolamine (1-18:0, 2-16:1) transport, Golgi membrane-ER membrane
   phosphatidylethanolamine (1-18:0, 2-16:1) [Golgi membrane] ⇌ phosphatidylethanolamine (1-18:0, 2-16:1) [endoplasmic reticulum membrane]
   Genes: DRS2 [YAL026C]

1011. phosphatidylethanolamine (1-18:0, 2-16:1) transport, vacuolar membrane-ER membrane
   phosphatidylethanolamine (1-18:0, 2-16:1) [vacuolar membrane] ⇌ phosphatidylethanolamine (1-18:0, 2-16:1) [endoplasmic reticulum membrane]

1012. phosphatidylethanolamine (1-18:0, 2-16:1) transport, ER membrane-cell envelope
   phosphatidylethanolamine (1-18:0, 2-16:1) [endoplasmic reticulum membrane] ⇌ phosphatidylethanolamine (1-18:0, 2-16:1) [cell envelope]
   Genes: DRS2 [YAL026C]

1013. phosphatidylethanolamine (1-18:0, 2-16:1) [endoplasmic reticulum membrane] SLIME rxn
   phosphatidylethanolamine (1-18:0, 2-16:1) [endoplasmic reticulum membrane] → 0.718008 phosphatidylethanolamine backbone [endoplasmic reticulum membrane] + 0.254413 C16:1 chain [cytoplasm] + 0.284483 C18:0 chain [cytoplasm]

1014. phosphatidylethanolamine (1-18:1, 2-16:1) transport, mitochondrial membrane-ER membrane
   phosphatidylethanolamine (1-18:1, 2-16:1) [mitochondrial membrane] ⇌ phosphatidylethanolamine (1-18:1, 2-16:1) [endoplasmic reticulum membrane]

1015. phosphatidylethanolamine (1-18:1, 2-16:1) transport, ER membrane-lipid particle
   phosphatidylethanolamine (1-18:1, 2-16:1) [endoplasmic reticulum membrane] ⇌ phosphatidylethanolamine (1-18:1, 2-16:1) [lipid particle]

1016. phosphatidylethanolamine (1-18:1, 2-16:1) transport, Golgi membrane-ER membrane
   phosphatidylethanolamine (1-18:1, 2-16:1) [Golgi membrane] ⇌ phosphatidylethanolamine (1-18:1, 2-16:1) [endoplasmic reticulum membrane]
   Genes: DRS2 [YAL026C]

1017. phosphatidylethanolamine (1-18:1, 2-16:1) transport, vacuolar membrane-ER membrane
   phosphatidylethanolamine (1-18:1, 2-16:1) [vacuolar membrane] ⇌ phosphatidylethanolamine (1-18:1, 2-16:1) [endoplasmic reticulum membrane]

1018. phosphatidylethanolamine (1-18:1, 2-16:1) transport, ER membrane-cell envelope
   phosphatidylethanolamine (1-18:1, 2-16:1) [endoplasmic reticulum membrane] ⇌ phosphatidylethanolamine (1-18:1, 2-16:1) [cell envelope]
   Genes: DRS2 [YAL026C]

1019. phosphatidylethanolamine (1-18:1, 2-16:1) [endoplasmic reticulum membrane] SLIME rxn
   phosphatidylethanolamine (1-18:1, 2-16:1) [endoplasmic reticulum membrane] → 0.715992 phosphatidylethanolamine backbone [endoplasmic reticulum membrane] + 0.254413 C16:1 chain [cytoplasm] + 0.282467 C18:1 chain [cytoplasm]

1020. phosphatidylethanolamine (1-16:0, 2-18:1) transport, mitochondrial membrane-ER membrane
   phosphatidylethanolamine (1-16:0, 2-18:1) [mitochondrial membrane] ⇌ phosphatidylethanolamine (1-16:0, 2-18:1) [endoplasmic reticulum membrane]

1021. phosphatidylethanolamine (1-16:0, 2-18:1) transport, ER membrane-lipid particle
   phosphatidylethanolamine (1-16:0, 2-18:1) [endoplasmic reticulum membrane] ⇌ phosphatidylethanolamine (1-16:0, 2-18:1) [lipid particle]

1022. phosphatidylethanolamine (1-16:0, 2-18:1) transport, Golgi membrane-ER membrane
   phosphatidylethanolamine (1-16:0, 2-18:1) [Golgi membrane] ⇌ phosphatidylethanolamine (1-16:0, 2-18:1) [endoplasmic reticulum membrane]
   Genes: DRS2 [YAL026C]

1023. phosphatidylethanolamine (1-16:0, 2-18:1) transport, vacuolar membrane-ER membrane
   phosphatidylethanolamine (1-16:0, 2-18:1) [vacuolar membrane] ⇌ phosphatidylethanolamine (1-16:0, 2-18:1) [endoplasmic reticulum membrane]

1024. phosphatidylethanolamine (1-16:0, 2-18:1) transport, ER membrane-cell envelope
   phosphatidylethanolamine (1-16:0, 2-18:1) [endoplasmic reticulum membrane] ⇌ phosphatidylethanolamine (1-16:0, 2-18:1) [cell envelope]
   Genes: DRS2 [YAL026C]

1025. phosphatidylethanolamine (1-16:0, 2-18:1) [endoplasmic reticulum membrane] SLIME rxn
   phosphatidylethanolamine (1-16:0, 2-18:1) [endoplasmic reticulum membrane] → 0.718008 phosphatidylethanolamine backbone [endoplasmic reticulum membrane] + 0.256429 C16:0 chain [cytoplasm] + 0.282467 C18:1 chain [cytoplasm]

1026. phosphatidylethanolamine (1-16:1, 2-18:1) transport, mitochondrial membrane-ER membrane
   phosphatidylethanolamine (1-16:1, 2-18:1) [mitochondrial membrane] ⇌ phosphatidylethanolamine (1-16:1, 2-18:1) [endoplasmic reticulum membrane]

1027. phosphatidylethanolamine (1-16:1, 2-18:1) transport, ER membrane-lipid particle
   phosphatidylethanolamine (1-16:1, 2-18:1) [endoplasmic reticulum membrane] ⇌ phosphatidylethanolamine (1-16:1, 2-18:1) [lipid particle]

1028. phosphatidylethanolamine (1-16:1, 2-18:1) transport, Golgi membrane-ER membrane
   phosphatidylethanolamine (1-16:1, 2-18:1) [Golgi membrane] ⇌ phosphatidylethanolamine (1-16:1, 2-18:1) [endoplasmic reticulum membrane]
   Genes: DRS2 [YAL026C]

1029. phosphatidylethanolamine (1-16:1, 2-18:1) transport, vacuolar membrane-ER membrane
   phosphatidylethanolamine (1-16:1, 2-18:1) [vacuolar membrane] ⇌ phosphatidylethanolamine (1-16:1, 2-18:1) [endoplasmic reticulum membrane]

1030. phosphatidylethanolamine (1-16:1, 2-18:1) transport, ER membrane-cell envelope
   phosphatidylethanolamine (1-16:1, 2-18:1) [endoplasmic reticulum membrane] ⇌ phosphatidylethanolamine (1-16:1, 2-18:1) [cell envelope]
   Genes: DRS2 [YAL026C]

1031. phosphatidylethanolamine (1-16:1, 2-18:1) [endoplasmic reticulum membrane] SLIME rxn
   phosphatidylethanolamine (1-16:1, 2-18:1) [endoplasmic reticulum membrane] → 0.715992 phosphatidylethanolamine backbone [endoplasmic reticulum membrane] + 0.254413 C16:1 chain [cytoplasm] + 0.282467 C18:1 chain [cytoplasm]

1032. phosphatidylethanolamine (1-18:0, 2-18:1) transport, mitochondrial membrane-ER membrane
   phosphatidylethanolamine (1-18:0, 2-18:1) [mitochondrial membrane] ⇌ phosphatidylethanolamine (1-18:0, 2-18:1) [endoplasmic reticulum membrane]

1033. phosphatidylethanolamine (1-18:0, 2-18:1) transport, ER membrane-lipid particle
   phosphatidylethanolamine (1-18:0, 2-18:1) [endoplasmic reticulum membrane] ⇌ phosphatidylethanolamine (1-18:0, 2-18:1) [lipid particle]

1034. phosphatidylethanolamine (1-18:0, 2-18:1) transport, Golgi membrane-ER membrane
   phosphatidylethanolamine (1-18:0, 2-18:1) [Golgi membrane] ⇌ phosphatidylethanolamine (1-18:0, 2-18:1) [endoplasmic reticulum membrane]
   Genes: DRS2 [YAL026C]

1035. phosphatidylethanolamine (1-18:0, 2-18:1) transport, vacuolar membrane-ER membrane
   phosphatidylethanolamine (1-18:0, 2-18:1) [vacuolar membrane] ⇌ phosphatidylethanolamine (1-18:0, 2-18:1) [endoplasmic reticulum membrane]

1036. phosphatidylethanolamine (1-18:0, 2-18:1) transport, ER membrane-cell envelope
   phosphatidylethanolamine (1-18:0, 2-18:1) [endoplasmic reticulum membrane] ⇌ phosphatidylethanolamine (1-18:0, 2-18:1) [cell envelope]
   Genes: DRS2 [YAL026C]

1037. phosphatidylethanolamine (1-18:0, 2-18:1) [endoplasmic reticulum membrane] SLIME rxn
   phosphatidylethanolamine (1-18:0, 2-18:1) [endoplasmic reticulum membrane] → 0.746062 phosphatidylethanolamine backbone [endoplasmic reticulum membrane] + 0.284483 C18:0 chain [cytoplasm] + 0.282467 C18:1 chain [cytoplasm]

1038. phosphatidylethanolamine (1-18:1, 2-18:1) transport, mitochondrial membrane-ER membrane
   phosphatidylethanolamine (1-18:1, 2-18:1) [mitochondrial membrane] ⇌ phosphatidylethanolamine (1-18:1, 2-18:1) [endoplasmic reticulum membrane]

1039. phosphatidylethanolamine (1-18:1, 2-18:1) transport, ER membrane-lipid particle
   phosphatidylethanolamine (1-18:1, 2-18:1) [endoplasmic reticulum membrane] ⇌ phosphatidylethanolamine (1-18:1, 2-18:1) [lipid particle]

1040. phosphatidylethanolamine (1-18:1, 2-18:1) transport, Golgi membrane-ER membrane
   phosphatidylethanolamine (1-18:1, 2-18:1) [Golgi membrane] ⇌ phosphatidylethanolamine (1-18:1, 2-18:1) [endoplasmic reticulum membrane]
   Genes: DRS2 [YAL026C]

1041. phosphatidylethanolamine (1-18:1, 2-18:1) transport, vacuolar membrane-ER membrane
   phosphatidylethanolamine (1-18:1, 2-18:1) [vacuolar membrane] ⇌ phosphatidylethanolamine (1-18:1, 2-18:1) [endoplasmic reticulum membrane]

1042. phosphatidylethanolamine (1-18:1, 2-18:1) transport, ER membrane-cell envelope
   phosphatidylethanolamine (1-18:1, 2-18:1) [endoplasmic reticulum membrane] ⇌ phosphatidylethanolamine (1-18:1, 2-18:1) [cell envelope]
   Genes: DRS2 [YAL026C]

1043. phosphatidylethanolamine (1-18:1, 2-18:1) [endoplasmic reticulum membrane] SLIME rxn
   phosphatidylethanolamine (1-18:1, 2-18:1) [endoplasmic reticulum membrane] → 0.744046 phosphatidylethanolamine backbone [endoplasmic reticulum membrane] + 0.564934 C18:1 chain [cytoplasm]

1044. phosphatidylcholine (1-16:0, 2-16:1) transport, ER membrane-mitochondrial membrane
   phosphatidylcholine (1-16:0, 2-16:1) [endoplasmic reticulum membrane] ⇌ phosphatidylcholine (1-16:0, 2-16:1) [mitochondrial membrane]

1045. phosphatidylcholine (1-16:1, 2-16:1) transport, ER membrane-mitochondrial membrane
   phosphatidylcholine (1-16:1, 2-16:1) [endoplasmic reticulum membrane] ⇌ phosphatidylcholine (1-16:1, 2-16:1) [mitochondrial membrane]

1046. phosphatidylcholine (1-18:0, 2-16:1) transport, ER membrane-mitochondrial membrane
   phosphatidylcholine (1-18:0, 2-16:1) [endoplasmic reticulum membrane] ⇌ phosphatidylcholine (1-18:0, 2-16:1) [mitochondrial membrane]

1047. phosphatidylcholine (1-18:1, 2-16:1) transport, ER membrane-mitochondrial membrane
   phosphatidylcholine (1-18:1, 2-16:1) [endoplasmic reticulum membrane] ⇌ phosphatidylcholine (1-18:1, 2-16:1) [mitochondrial membrane]

1048. phosphatidylcholine (1-16:0, 2-18:1) transport, ER membrane-mitochondrial membrane
   phosphatidylcholine (1-16:0, 2-18:1) [endoplasmic reticulum membrane] ⇌ phosphatidylcholine (1-16:0, 2-18:1) [mitochondrial membrane]

1049. phosphatidylcholine (1-16:1, 2-18:1) transport, ER membrane-mitochondrial membrane
   phosphatidylcholine (1-16:1, 2-18:1) [endoplasmic reticulum membrane] ⇌ phosphatidylcholine (1-16:1, 2-18:1) [mitochondrial membrane]

1050. phosphatidylcholine (1-18:0, 2-18:1) transport, ER membrane-mitochondrial membrane
   phosphatidylcholine (1-18:0, 2-18:1) [endoplasmic reticulum membrane] ⇌ phosphatidylcholine (1-18:0, 2-18:1) [mitochondrial membrane]

1051. phosphatidylcholine (1-18:1, 2-18:1) transport, ER membrane-mitochondrial membrane
   phosphatidylcholine (1-18:1, 2-18:1) [endoplasmic reticulum membrane] ⇌ phosphatidylcholine (1-18:1, 2-18:1) [mitochondrial membrane]

1052. phosphatidyl-L-serine (1-16:0, 2-16:1) transport, ER membrane-Golgi membrane
   phosphatidyl-L-serine (1-16:0, 2-16:1) [endoplasmic reticulum membrane] ⇌ phosphatidyl-L-serine (1-16:0, 2-16:1) [Golgi membrane]
   Genes: NEO1 [YIL048W] or DNF3 [YMR162C]

1053. phosphatidyl-L-serine (1-16:1, 2-16:1) transport, ER membrane-Golgi membrane
   phosphatidyl-L-serine (1-16:1, 2-16:1) [endoplasmic reticulum membrane] ⇌ phosphatidyl-L-serine (1-16:1, 2-16:1) [Golgi membrane]
   Genes: NEO1 [YIL048W] or DNF3 [YMR162C]

1054. phosphatidyl-L-serine (1-18:0, 2-16:1) transport, ER membrane-Golgi membrane
   phosphatidyl-L-serine (1-18:0, 2-16:1) [endoplasmic reticulum membrane] ⇌ phosphatidyl-L-serine (1-18:0, 2-16:1) [Golgi membrane]
   Genes: NEO1 [YIL048W] or DNF3 [YMR162C]

1055. phosphatidyl-L-serine (1-18:1, 2-16:1) transport, ER membrane-Golgi membrane
   phosphatidyl-L-serine (1-18:1, 2-16:1) [endoplasmic reticulum membrane] ⇌ phosphatidyl-L-serine (1-18:1, 2-16:1) [Golgi membrane]
   Genes: NEO1 [YIL048W] or DNF3 [YMR162C]

1056. phosphatidyl-L-serine (1-16:0, 2-18:1) transport, ER membrane-Golgi membrane
   phosphatidyl-L-serine (1-16:0, 2-18:1) [endoplasmic reticulum membrane] ⇌ phosphatidyl-L-serine (1-16:0, 2-18:1) [Golgi membrane]
   Genes: NEO1 [YIL048W] or DNF3 [YMR162C]

1057. phosphatidyl-L-serine (1-16:1, 2-18:1) transport, ER membrane-Golgi membrane
   phosphatidyl-L-serine (1-16:1, 2-18:1) [endoplasmic reticulum membrane] ⇌ phosphatidyl-L-serine (1-16:1, 2-18:1) [Golgi membrane]
   Genes: NEO1 [YIL048W] or DNF3 [YMR162C]

1058. phosphatidyl-L-serine (1-18:0, 2-18:1) transport, ER membrane-Golgi membrane
   phosphatidyl-L-serine (1-18:0, 2-18:1) [endoplasmic reticulum membrane] ⇌ phosphatidyl-L-serine (1-18:0, 2-18:1) [Golgi membrane]
   Genes: NEO1 [YIL048W] or DNF3 [YMR162C]

1059. phosphatidyl-L-serine (1-18:1, 2-18:1) transport, ER membrane-Golgi membrane
   phosphatidyl-L-serine (1-18:1, 2-18:1) [endoplasmic reticulum membrane] ⇌ phosphatidyl-L-serine (1-18:1, 2-18:1) [Golgi membrane]
   Genes: NEO1 [YIL048W] or DNF3 [YMR162C]

1060. phosphatidyl-L-serine (1-16:0, 2-16:1) transport, ER membrane-vacuolar membrane
   phosphatidyl-L-serine (1-16:0, 2-16:1) [endoplasmic reticulum membrane] ⇌ phosphatidyl-L-serine (1-16:0, 2-16:1) [vacuolar membrane]

1061. phosphatidyl-L-serine (1-16:1, 2-16:1) transport, ER membrane-vacuolar membrane
   phosphatidyl-L-serine (1-16:1, 2-16:1) [endoplasmic reticulum membrane] ⇌ phosphatidyl-L-serine (1-16:1, 2-16:1) [vacuolar membrane]

1062. phosphatidyl-L-serine (1-18:0, 2-16:1) transport, ER membrane-vacuolar membrane
   phosphatidyl-L-serine (1-18:0, 2-16:1) [endoplasmic reticulum membrane] ⇌ phosphatidyl-L-serine (1-18:0, 2-16:1) [vacuolar membrane]

1063. phosphatidyl-L-serine (1-18:1, 2-16:1) transport, ER membrane-vacuolar membrane
   phosphatidyl-L-serine (1-18:1, 2-16:1) [endoplasmic reticulum membrane] ⇌ phosphatidyl-L-serine (1-18:1, 2-16:1) [vacuolar membrane]

1064. phosphatidyl-L-serine (1-16:0, 2-18:1) transport, ER membrane-vacuolar membrane
   phosphatidyl-L-serine (1-16:0, 2-18:1) [endoplasmic reticulum membrane] ⇌ phosphatidyl-L-serine (1-16:0, 2-18:1) [vacuolar membrane]

1065. phosphatidyl-L-serine (1-16:1, 2-18:1) transport, ER membrane-vacuolar membrane
   phosphatidyl-L-serine (1-16:1, 2-18:1) [endoplasmic reticulum membrane] ⇌ phosphatidyl-L-serine (1-16:1, 2-18:1) [vacuolar membrane]

1066. phosphatidyl-L-serine (1-18:0, 2-18:1) transport, ER membrane-vacuolar membrane
   phosphatidyl-L-serine (1-18:0, 2-18:1) [endoplasmic reticulum membrane] ⇌ phosphatidyl-L-serine (1-18:0, 2-18:1) [vacuolar membrane]

1067. phosphatidyl-L-serine (1-18:1, 2-18:1) transport, ER membrane-vacuolar membrane
   phosphatidyl-L-serine (1-18:1, 2-18:1) [endoplasmic reticulum membrane] ⇌ phosphatidyl-L-serine (1-18:1, 2-18:1) [vacuolar membrane]

1068. 1-phosphatidyl-1D-myo-inositol 3-phosphate (1-16:0, 2-16:1) transport, vacuolar membrane-ER membrane
   1-phosphatidyl-1D-myo-inositol 3-phosphate (1-16:0, 2-16:1) [vacuolar membrane] ⇌ 1-phosphatidyl-1D-myo-inositol 3-phosphate (1-16:0, 2-16:1) [endoplasmic reticulum membrane]

1069. 1-phosphatidyl-1D-myo-inositol 3-phosphate (1-16:1, 2-16:1) transport, vacuolar membrane-ER membrane
   1-phosphatidyl-1D-myo-inositol 3-phosphate (1-16:1, 2-16:1) [vacuolar membrane] ⇌ 1-phosphatidyl-1D-myo-inositol 3-phosphate (1-16:1, 2-16:1) [endoplasmic reticulum membrane]

1070. 1-phosphatidyl-1D-myo-inositol 3-phosphate (1-18:0, 2-16:1) transport, vacuolar membrane-ER membrane
   1-phosphatidyl-1D-myo-inositol 3-phosphate (1-18:0, 2-16:1) [vacuolar membrane] ⇌ 1-phosphatidyl-1D-myo-inositol 3-phosphate (1-18:0, 2-16:1) [endoplasmic reticulum membrane]

1071. 1-phosphatidyl-1D-myo-inositol 3-phosphate (1-18:1, 2-16:1) transport, vacuolar membrane-ER membrane
   1-phosphatidyl-1D-myo-inositol 3-phosphate (1-18:1, 2-16:1) [vacuolar membrane] ⇌ 1-phosphatidyl-1D-myo-inositol 3-phosphate (1-18:1, 2-16:1) [endoplasmic reticulum membrane]

1072. 1-phosphatidyl-1D-myo-inositol 3-phosphate (1-16:0, 2-18:1) transport, vacuolar membrane-ER membrane
   1-phosphatidyl-1D-myo-inositol 3-phosphate (1-16:0, 2-18:1) [vacuolar membrane] ⇌ 1-phosphatidyl-1D-myo-inositol 3-phosphate (1-16:0, 2-18:1) [endoplasmic reticulum membrane]

1073. 1-phosphatidyl-1D-myo-inositol 3-phosphate (1-16:1, 2-18:1) transport, vacuolar membrane-ER membrane
   1-phosphatidyl-1D-myo-inositol 3-phosphate (1-16:1, 2-18:1) [vacuolar membrane] ⇌ 1-phosphatidyl-1D-myo-inositol 3-phosphate (1-16:1, 2-18:1) [endoplasmic reticulum membrane]

1074. 1-phosphatidyl-1D-myo-inositol 3-phosphate (1-18:0, 2-18:1) transport, vacuolar membrane-ER membrane
   1-phosphatidyl-1D-myo-inositol 3-phosphate (1-18:0, 2-18:1) [vacuolar membrane] ⇌ 1-phosphatidyl-1D-myo-inositol 3-phosphate (1-18:0, 2-18:1) [endoplasmic reticulum membrane]

1075. 1-phosphatidyl-1D-myo-inositol 3-phosphate (1-18:1, 2-18:1) transport, vacuolar membrane-ER membrane
   1-phosphatidyl-1D-myo-inositol 3-phosphate (1-18:1, 2-18:1) [vacuolar membrane] ⇌ 1-phosphatidyl-1D-myo-inositol 3-phosphate (1-18:1, 2-18:1) [endoplasmic reticulum membrane]

1076. phosphatidylcholine (1-16:0, 2-16:1) transport, ER membrane-cell envelope
   phosphatidylcholine (1-16:0, 2-16:1) [endoplasmic reticulum membrane] ⇌ phosphatidylcholine (1-16:0, 2-16:1) [cell envelope]

1077. phosphatidylcholine (1-16:1, 2-16:1) transport, ER membrane-cell envelope
   phosphatidylcholine (1-16:1, 2-16:1) [endoplasmic reticulum membrane] ⇌ phosphatidylcholine (1-16:1, 2-16:1) [cell envelope]

1078. phosphatidylcholine (1-18:0, 2-16:1) transport, ER membrane-cell envelope
   phosphatidylcholine (1-18:0, 2-16:1) [endoplasmic reticulum membrane] ⇌ phosphatidylcholine (1-18:0, 2-16:1) [cell envelope]

1079. phosphatidylcholine (1-18:1, 2-16:1) transport, ER membrane-cell envelope
   phosphatidylcholine (1-18:1, 2-16:1) [endoplasmic reticulum membrane] ⇌ phosphatidylcholine (1-18:1, 2-16:1) [cell envelope]

1080. phosphatidylcholine (1-16:0, 2-18:1) transport, ER membrane-cell envelope
   phosphatidylcholine (1-16:0, 2-18:1) [endoplasmic reticulum membrane] ⇌ phosphatidylcholine (1-16:0, 2-18:1) [cell envelope]

1081. phosphatidylcholine (1-16:1, 2-18:1) transport, ER membrane-cell envelope
   phosphatidylcholine (1-16:1, 2-18:1) [endoplasmic reticulum membrane] ⇌ phosphatidylcholine (1-16:1, 2-18:1) [cell envelope]

1082. phosphatidylcholine (1-18:0, 2-18:1) transport, ER membrane-cell envelope
   phosphatidylcholine (1-18:0, 2-18:1) [endoplasmic reticulum membrane] ⇌ phosphatidylcholine (1-18:0, 2-18:1) [cell envelope]

1083. phosphatidylcholine (1-18:1, 2-18:1) transport, ER membrane-cell envelope
   phosphatidylcholine (1-18:1, 2-18:1) [endoplasmic reticulum membrane] ⇌ phosphatidylcholine (1-18:1, 2-18:1) [cell envelope]

1084. phosphatidyl-L-serine (1-16:0, 2-16:1) transport, ER membrane-cell envelope
   phosphatidyl-L-serine (1-16:0, 2-16:1) [endoplasmic reticulum membrane] ⇌ phosphatidyl-L-serine (1-16:0, 2-16:1) [cell envelope]
   Genes: NEO1 [YIL048W]

1085. phosphatidyl-L-serine (1-16:1, 2-16:1) transport, ER membrane-cell envelope
   phosphatidyl-L-serine (1-16:1, 2-16:1) [endoplasmic reticulum membrane] ⇌ phosphatidyl-L-serine (1-16:1, 2-16:1) [cell envelope]
   Genes: NEO1 [YIL048W]

1086. phosphatidyl-L-serine (1-18:0, 2-16:1) transport, ER membrane-cell envelope
   phosphatidyl-L-serine (1-18:0, 2-16:1) [endoplasmic reticulum membrane] ⇌ phosphatidyl-L-serine (1-18:0, 2-16:1) [cell envelope]
   Genes: NEO1 [YIL048W]

1087. phosphatidyl-L-serine (1-18:1, 2-16:1) transport, ER membrane-cell envelope
   phosphatidyl-L-serine (1-18:1, 2-16:1) [endoplasmic reticulum membrane] ⇌ phosphatidyl-L-serine (1-18:1, 2-16:1) [cell envelope]
   Genes: NEO1 [YIL048W]

1088. phosphatidyl-L-serine (1-16:0, 2-18:1) transport, ER membrane-cell envelope
   phosphatidyl-L-serine (1-16:0, 2-18:1) [endoplasmic reticulum membrane] ⇌ phosphatidyl-L-serine (1-16:0, 2-18:1) [cell envelope]
   Genes: NEO1 [YIL048W]

1089. phosphatidyl-L-serine (1-16:1, 2-18:1) transport, ER membrane-cell envelope
   phosphatidyl-L-serine (1-16:1, 2-18:1) [endoplasmic reticulum membrane] ⇌ phosphatidyl-L-serine (1-16:1, 2-18:1) [cell envelope]
   Genes: NEO1 [YIL048W]

1090. phosphatidyl-L-serine (1-18:0, 2-18:1) transport, ER membrane-cell envelope
   phosphatidyl-L-serine (1-18:0, 2-18:1) [endoplasmic reticulum membrane] ⇌ phosphatidyl-L-serine (1-18:0, 2-18:1) [cell envelope]
   Genes: NEO1 [YIL048W]

1091. phosphatidyl-L-serine (1-18:1, 2-18:1) transport, ER membrane-cell envelope
   phosphatidyl-L-serine (1-18:1, 2-18:1) [endoplasmic reticulum membrane] ⇌ phosphatidyl-L-serine (1-18:1, 2-18:1) [cell envelope]
   Genes: NEO1 [YIL048W]

1092. lignoceric acid transport, cell envelope-ER membrane
   lignoceric acid [cell envelope] ⇌ lignoceric acid [endoplasmic reticulum membrane]

1093. lignoceric acid transport, ER membrane-lipid particle
   lignoceric acid [endoplasmic reticulum membrane] ⇌ lignoceric acid [lipid particle]

1094. lignoceric acid transport, ER membrane-ER
   lignoceric acid [endoplasmic reticulum membrane] ⇌ lignoceric acid [endoplasmic reticulum]

1095. cerotic acid transport, cell envelope-ER membrane
   cerotic acid [cell envelope] ⇌ cerotic acid [endoplasmic reticulum membrane]

1096. cerotic acid transport, ER membrane-lipid particle
   cerotic acid [endoplasmic reticulum membrane] ⇌ cerotic acid [lipid particle]

1097. cerotic acid transport, ER membrane-ER
   cerotic acid [endoplasmic reticulum membrane] ⇌ cerotic acid [endoplasmic reticulum]

1098. phosphatidate (1-16:0, 2-16:1) transport, cell envelope-ER membrane
   phosphatidate (1-16:0, 2-16:1) [cell envelope] ⇌ phosphatidate (1-16:0, 2-16:1) [endoplasmic reticulum membrane]

1099. phosphatidate (1-16:0, 2-16:1) transport, ER membrane-mitochondrial membrane
   phosphatidate (1-16:0, 2-16:1) [endoplasmic reticulum membrane] ⇌ phosphatidate (1-16:0, 2-16:1) [mitochondrial membrane]

1100. phosphatidate (1-16:0, 2-16:1) transport, ER membrane-Golgi membrane
   phosphatidate (1-16:0, 2-16:1) [endoplasmic reticulum membrane] ⇌ phosphatidate (1-16:0, 2-16:1) [Golgi membrane]

1101. phosphatidate (1-16:0, 2-16:1) transport, ER membrane-vacuolar membrane
   phosphatidate (1-16:0, 2-16:1) [endoplasmic reticulum membrane] ⇌ phosphatidate (1-16:0, 2-16:1) [vacuolar membrane]

1102. phosphatidate (1-16:0, 2-16:1) [endoplasmic reticulum membrane] SLIME rxn
   phosphatidate (1-16:0, 2-16:1) [endoplasmic reticulum membrane] → 0.64487 phosphatidate backbone [endoplasmic reticulum membrane] + 0.256429 C16:0 chain [cytoplasm] + 0.254413 C16:1 chain [cytoplasm]

1103. phosphatidate (1-16:1, 2-16:1) transport, cell envelope-ER membrane
   phosphatidate (1-16:1, 2-16:1) [cell envelope] ⇌ phosphatidate (1-16:1, 2-16:1) [endoplasmic reticulum membrane]

1104. phosphatidate (1-16:1, 2-16:1) transport, ER membrane-mitochondrial membrane
   phosphatidate (1-16:1, 2-16:1) [endoplasmic reticulum membrane] ⇌ phosphatidate (1-16:1, 2-16:1) [mitochondrial membrane]

1105. phosphatidate (1-16:1, 2-16:1) transport, ER membrane-Golgi membrane
   phosphatidate (1-16:1, 2-16:1) [endoplasmic reticulum membrane] ⇌ phosphatidate (1-16:1, 2-16:1) [Golgi membrane]

Subsystem: Transport